One subsystem of 38293.0 (lanl/friendlyNets), a genome-scale metabolic model of Photobacterium damselae: 14 reactions and 19 genes.
The model file names no subsystems; reactions are grouped by the subsystem or pathway that their identifiers have in BiGG, VMH, KEGG or MetaCyc, so a group may be only a fragment of its pathway.

reaction | equation | compartment | EC | gene rule | PMID
N-acetylmuramate 6-phosphate hydro-lyase (N-acetyl-D-glucosamine 6-phosphate forming) | H2O + MurNAc 6-phosphate <=> D-Lactate + H+ + N-Acetyl-D-glucosamine 6-phosphate | cytosol | 4.2.1.126 | WP_115425952.1 | -
N-Acetyl-D-glucosamine-6-phosphate amidohydrolase | N-Acetyl-D-glucosamine 6-phosphate + H2O <=> Acetate + D-Glucosamine phosphate | cytosol | 3.5.1.25 | WP_154140903.1 or WP_154139925.1 or WP_154140597.1 or WP_154140553.1 | -
D-glucosamine-6-phosphate aminohydrolase (ketol isomerizing) | H2O + D-Glucosamine phosphate => NH3 + D-fructose-6-phosphate | cytosol | 3.5.99.6 | WP_005300234.1 | -
D-Glucosamine 1-phosphate 1,6-phosphomutase | D-Glucosamine1-phosphate <=> D-Glucosamine phosphate | cytosol | 5.4.2.10 | WP_154139811.1 | -
N-Acetyl-D-glucosamine 6-phosphate 2-epimerase | N-Acetyl-D-glucosamine 6-phosphate <=> N-Acetylmannosamine 6-phosphate | cytosol | 5.1.3.9 | WP_005300094.1 | -
UDP-N-acetylmuramate:NADP+ oxidoreductase | NADP + UDP-MurNAc <=> UDP-N-acetylglucosamine enolpyruvate + NADPH + H+ | cytosol | 1.1.1.158, 1.3.1.98 | WP_154139697.1 | -
chitobiose N-acetylglucosaminohydrolase | Chitobiose + H2O => 2 N-Acetyl-D-glucosamine | cytosol | 3.2.1.52 | WP_106341294.1 or WP_154139926.1 or WP_154140649.1 | -
ATP:N-acetyl-D-glucosamine 6-phosphotransferase | ATP + N-Acetyl-D-glucosamine => ADP + H+ + N-Acetyl-D-glucosamine 6-phosphate | cytosol | 2.7.1.59 | WP_065170495.1 | -
Acetyl-CoA:D-glucosamine-1-phosphate N-acetyltransferase | D-Glucosamine1-phosphate + Acetyl-CoA => N-Acetyl-D-glucosamine1-phosphate + CoA + H+ | cytosol | 2.3.1.157 | WP_065170998.1 and WP_065170998.1 | -
UTP:N-acetyl-alpha-D-glucosamine-1-phosphate uridylyltransferase | UTP + N-Acetyl-D-glucosamine1-phosphate => PPi + UDP-N-acetylglucosamine | cytosol | 2.7.7.23 | WP_065170998.1 and WP_065170998.1 | -
Phosphoenolpyruvate:UDP-N-acetyl-D-glucosamine 1-carboxyvinyl-transferase | UDP-N-acetylglucosamine + Phosphoenolpyruvate => Phosphate + UDP-N-acetylglucosamine enolpyruvate | cytosol | 2.5.1.7 | WP_005303700.1 | -
N-Acetylneuraminate pyruvate-lyase (N-acetyl-D-mannosamine-forming) | Neu5Ac <=> N-Acetyl-D-mannosamine + Pyruvate | cytosol | 2.7.1.59, 4.1.3.3, 4.2.1.66 | WP_044176031.1 | -
phosphoenolpyruvate:N-acetyl-D-mannosamine C-(1-carboxyvinyl)transferase (phosphate-hydrolysing, 2-carboxy-2-oxoethyl-forming) | H2O + Phosphoenolpyruvate + N-Acetyl-D-mannosamine => Phosphate + Neu5Ac | cytosol | 2.5.1.56, 4.1.3.19 | WP_154140338.1 or WP_154139634.1 | -
ATP:N-acyl-D-mannosamine 6-phosphotransferase | ATP + N-Acetyl-D-mannosamine => N-Acetylmannosamine 6-phosphate + ADP + H+ | cytosol | 2.7.1.60 | WP_005300092.1 | -

Subsystem: Amino sugar and nucleotide sugar metabolism